Glutathione metabolism in Campylobacter coli H9
Subsystem of AGORA2 Campylobacter coli H9, a genome-scale metabolic model of Campylobacter coli H9, version 2.01. It holds 7 reactions and 5 genes.

1. (5-L-Glutamyl)-L-amino-acid 5-glutamyltransferase (cyclizing)
   L-gamma-Glutamyl-L-amino acid ⇌ 5-oxoprolinate + L-2-Amino acid  (cytosol)
   Genes: FOC43_RS02485

2. Alanyl Aminopeptidase (Cys-Gly), EC 3.4.11.1, 3.4.11.2, 3.4.11.23, 3.4.13.-, 3.4.13.18
   L-cysteinylglycine + H2O → L-cysteine + Glycine  (cytosol)
   Genes: CCO94_RS04785 or CCO94_RS05150 or CCO94_RS05220
   Rhea 28786; KEGG R00899; MetaNetX MNXR95828

3. Gamma-Glutamylcysteine Synthetase, EC 6.3.2.2
   ATP + L-cysteine + L-glutamate → ADP + gamma-L-Glutamyl-L-cysteine + H+ + phosphate  (cytosol)
   Rhea 13288; KEGG R00894; MetaNetX MNXR100074

4. Glutathione Synthetase, EC 6.3.2.3
   ATP + gamma-L-Glutamyl-L-cysteine + Glycine → ADP + Reduced glutathione + H+ + phosphate  (cytosol)
   Rhea 13560; KEGG R00497; MetaNetX MNXR100450

5. (5-L-Glutamyl)-L-Amino-Acid 5-Glutamyltransferase (Cyclizing), EC 2.3.2.4
   gamma-L-Glutamyl-L-cysteine → 5-oxoprolinate + L-cysteine  (cytosol)
   Genes: FOC43_RS02485
   KEGG R02743; MetaNetX MNXR105350

6. Gamma-glutamyltransferase, EC 2.3.2.2
   L-cysteinylglycine + L-glutamate → Reduced glutathione + H2O  (cytosol)
   MetaNetX MNXR31648

7. trypanothione:hydroperoxide oxidoreductase
   N1,N8-Bis(glutathionyl)spermidine + Hydroperoxide ⇌ H2O + ROH + Trypanothione disulfide  (cytosol)
   Genes: bcp